Sulfur metabolism in an organism or community that the file does not name
Subsystem of SRR9205693.asm1 (Gibbons-Lab/2021_microbiome_course_data), a genome-scale metabolic model of an organism or community that the file does not name. It holds 3 reactions and 1 gene.
The model file names no subsystems; reactions are grouped by the subsystem or pathway that their identifiers have in BiGG, VMH, KEGG or MetaCyc, so a group may be only a fragment of its pathway.

reaction | equation | compartment | EC | gene rule | PMID
Adenosine 5'-phosphosulfate reductase; | Adenosine 5'-phosphosulfate + Reduced thioredoxin → AMP + 2 H+ + Sulfite + Oxidized thioredoxin | cytosol | 1.8.4.10 | k141_39_36 | -
FMNH2 dependent monooxygenase | Reduced FMN + O2 + Taurine → Aminoacetaldehyde + FMN C17H19N4O9P + H2O + H+ + Sulfite | cytosol | - | - | -
PAPSSH | 2 H+ + Adenosine 3',5'-bisphosphate + Sulfate ⇌ H2O + 3'-Phosphoadenylyl sulfate | cytosol | 3.6.2.2 | - | -